AGORA 1.03 Methylobacterium populi BJ001: Reactions with no subsystem
Organism: Methylobacterium populi BJ001
19 reactions and 42 genes.

- ADP [cytosol] + 4 H+ [extracellular space] + phosphate [cytosol] → ATP [cytosol] + H2O [cytosol] + 3 H+ [cytosol]. ATP synthase (four protons for one ATP), encoded by 441620.7.peg.1498 and 441620.7.peg.1500 and 441620.7.peg.1501 and 441620.7.peg.1502 and 441620.7.peg.1503 and 441620.7.peg.3425 and 441620.7.peg.3426 and 441620.7.peg.3427 and 441620.7.peg.3428.
- 2 H+ [cytosol] + 0.5 O2 [cytosol] + Ubiquinol-8 [cytosol] → H2O [cytosol] + 2 H+ [extracellular space] + Ubiquinone-8 [cytosol]. cytochrome oxidase bd (ubiquinol-8: 2 protons), encoded by 441620.7.peg.2526 and 441620.7.peg.2527 and 441620.7.peg.2528 and 441620.7.peg.2530.
- Reduced FMN + Isethionic acid + O2 → FMN + glycolaldehyde + H2O + H+ + Sulfite in the cytosol. FMNH2-dependent monooxygenase (EC 1.14.14.5), encoded by g.1485.peg.2182 or g.1485.peg.4945.
- Reduced FMN + methanesulfonate + O2 → formaldehyde + FMN + H2O + H+ + Sulfite in the cytosol. FMNH2-dependent monooxygenase (methanesulfonate) (EC 1.14.14.34, 1.14.14.5, 1.14.14.), encoded by g.1485.peg.4945 or g.1485.peg.2182.
- ethanesulfonate + Reduced FMN + O2 → acetaldehyde + FMN + H2O + H+ + Sulfite in the cytosol. FMNH2-dependent monooxygenase (ethanesulfonate), encoded by g.1485.peg.4945 or g.1485.peg.2182.
- butanesulfonate + Reduced FMN + O2 → Butanal + FMN + H2O + H+ + Sulfite in the cytosol. FMNH2-dependent monooxygenase (butanesulfonate) (EC 1.14.14.5), encoded by g.1485.peg.4945 or g.1485.peg.2182.
- Reduced FMN + hexanesulfonate + O2 → FMN + H2O + H+ + hexanal + Sulfite in the cytosol. FMN-dependent monooxygenase (hexanesulfonate), encoded by g.1485.peg.2182 or g.1485.peg.4945.
- Reduced FMN + O2 + sulfoacetate → FMN + glyoxylate + H2O + H+ + Sulfite in the cytosol. FMNH2-dependent monooxygenase (sulfoacetate), encoded by g.1485.peg.2182 or g.1485.peg.4945.
- Reduced ferredoxin + NADP+ ⇌ Oxidized ferredoxin + H+ + NADPH in the cytosol. ferredoxin oxidoreductase, encoded by g.1485.peg.1288.
- Hydrogen [cytosol] + 2 H+ [cytosol] + Ubiquinone-8 [cytosol] → 2 H+ [extracellular space] + Ubiquinol-8 [cytosol]. hydrogenase (ubiquinone-8: 2 protons), encoded by unknown genes and g.1485.peg.182 and unknown genes.
- H+ + NADH + Ubiquinone-8 → NAD+ + Ubiquinol-8 in the cytosol. NADH dehydrogenase (ubiquinone-8 ), encoded by g.1485.peg.2644.
- 4.5 H+ [cytosol] + NADH [cytosol] + Ubiquinone-8 [cytosol] → 3.5 H+ [extracellular space] + NAD+ [cytosol] + Ubiquinol-8 [cytosol]. NADH dehydrogenase (ubiquinone-8 & 3.5 protons) (EC 1.6.5.3), encoded by g.1485.peg.826 and g.1485.peg.682 and g.1485.peg.890 and (g.1485.peg.1263 or g.1485.peg.588) and g.1485.peg.22 and g.1485.peg.538 and (g.1485.peg.69 or g.1485.peg.1139) and (g.1485.peg.1728 or g.1485.peg.279) and (g.1485.peg.1930 or g.1485.peg.171) and g.1485.peg.858 and (g.1485.peg.33 or g.1485.peg.1439) and (g.1485.peg.67 or g.1485.peg.1577) and (g.1485.peg.193 or g.1485.peg.1736) and g.1485.peg.218.
- 2-Demethylmenaquinone 8 + H+ + NADH → 2-Demethylmenaquinol 8 + NAD+ in the cytosol. NADH dehydrogenase (demethylmenaquinone-8 & 0 protons), encoded by g.1485.peg.2644.
- 5 H+ + 3 NADH + Nitrite → 2 H2O + 3 NAD+ + Ammonium in the cytosol. nitrite Reductase (NADH) (EC 1.7.1.15, 1.7.1.4), encoded by 441620.7.peg.5041.
- 5 H+ + 3 NADPH + Nitrite → 2 H2O + 3 NADP+ + Ammonium in the cytosol. Nitrite reductase (NADP) (EC 1.7.1.4), encoded by 441620.7.peg.5041.
- methanol + Pyrroloquinoline-quinone → formaldehyde + Reduced pyrroloquinoline-quinone in the cytosol. Pyrroloquinoline-quinone dehydrogenase, encoded by g.1485.peg.214 or g.1485.peg.4757.
- 2 H+ [cytosol] + Menaquinol 8 [cytosol] + 0.5 O2 [cytosol] → H2O [cytosol] + 2 H+ [extracellular space] + Menaquinone 8 [cytosol]. cytochrome oxidase bd (menaquinol-8: 2 protons), encoded by 441620.7.peg.2526 and 441620.7.peg.2527 and 441620.7.peg.2528 and 441620.7.peg.2530.
- H+ + Menaquinone 8 + NADH → Menaquinol 8 + NAD+ in the cytosol. NADH dehydrogenase (menaquinone-8 & 0 protons), encoded by g.1485.peg.2644.
- 0.0030965 10-Formyltetrahydrofolate + 0.0030965 2-Demethylmenaquinone 8 + 0.0030965 5-Methyltetrahydrofolate + 0.0030965 acyl carrier protein + 0.025011 Peptidoglycan polymer (n subunits) + 0.0030965 Adenosylcobalamin + 0.42793 L-alanine + 0.0030965 S-Adenosyl-L-methionine + 0.2467 L-argininium(1+) + 0.20083 L-asparagine + 0.20083 L-aspartate(1-) + 40.1102 ATP + 0.0030965 calcium(2+) + 0.0030965 Chloride + 0.010648 cardiolipin (tetraoctadecanoyl, n-C18:0) + 0.010648 cardiolipin (14-methyl-hexadecanoyl, anteiso-C17) + 0.010648 cardiolipin (15-methyl-hexadecanoyl, iso-C17) + 0.0030965 CoA + 0.0030965 Co2+ + 0.025011 core oligosaccharide lipid A + 0.084104 CTP + 0.0030965 Cu2+ + 0.076146 L-cysteine + 0.0098154 dATP + 0.02222 dCTP + 0.02222 dGTP + DNA replication + 0.0098154 dTTP + 0.0030965 FAD + 0.0030965 Fe2+ + 0.0030965 Fe3+ + 0.21909 L-glutamine + 0.21909 L-glutamate(1-) + 0.50987 Glycine + 0.0030965 Reduced glutathione + 0.13541 GTP + 35.5403 H2O + 0.079264 L-histidine + 0.2418 L-isoleucine + 0.0030965 potassium + 0.37539 L-leucine + 0.28544 L-lysinium(1+) + 0.1278 L-methionine + 0.0030965 magnesium + 0.0030965 Mn2+ + 0.0030965 Menaquinone 8 + 0.0030965 NAD+ + 0.0030965 NADP+ + 0.010648 phosphatidylethanolamine (dioctadecanoyl, n-C18:0) + 0.010648 Phosphatidylethanolamine (14-methyl-hexadecanoyl, anteiso-C17) + 0.010648 Phosphatidylethanolamine (15-methyl-hexadecanoyl, iso-C17) + 0.010648 Phosphatidylglycerol (dioctadecanoyl, n-C18:0) + 0.010648 Phosphatidylglycerol (14-methyl-hexadecanoyl, anteiso-C17) + 0.010648 Phosphatidylglycerol (15-methyl-hexadecanoyl, iso-C17) + 0.15452 L-phenylalanine + 0.0030965 Protoheme + 0.18435 L-proline + Protein biosynthesis + 0.0030965 Putrescine + 0.0030965 Pyridoxal 5-phosphate + 0.0030965 Ubiquinone-8 + 0.0030965 Riboflavin + RNA transcription + 0.17946 L-serine + 0.0030965 Siroheme + 0.0030965 sulfate + 0.0030965 Spermidine + 0.0030965 5,6,7,8-Tetrahydrofolate + 0.0030965 Thiamine diphosphate + 0.21107 L-threonine + 0.047202 L-tryptophan + 0.12068 L-tyrosine + 0.025011 Undecaprenyl diphosphate + 0.090832 UTP + 0.35223 L-valine + 0.0030965 Zinc → 0.025011 Peptidoglycan polymer (n-1 subunits) + 40 ADP + 0.0030965 apoprotein + Produced biomass + 0.0030965 Cobinamide + 0.0030965 5,6-Dimethylbenzimidazole + 40 H+ + 39.9969 phosphate + 0.48459 Diphosphate in the cytosol. biomass504, no gene assigned.